Rubisco shunt in Intestinibacter bartlettii DSM 16795
Subsystem of Generated by homology with MetaCyc database (JunGeng/Microbiota-D3), a genome-scale metabolic model of Intestinibacter bartlettii DSM 16795. It holds 7 reactions and 8 genes.

reaction | equation | compartment | EC | gene rule | PMID
3PGAREARR-RXN: 2,3-bisphosphoglycerate-independent phosphoglycerate mutase;2,3-bisphosphoglycerate-dependent phosphoglycerate mutase;cofactor-independent phosphoglycerate mutase | 2-phospho-D-glycerate ⇌ 3-phospho-D-glycerate | system | 5.4.2.12 | gpmI [WP_007285548.1] or NQ514_RS08020 [WP_007286993.1] | -
2PGADEHYDRAT-RXN: enolase;phosphoglycerate enolase;phosphopyruvate hydratase | 2-phospho-D-glycerate ⇌ phosphoenolpyruvate + H2O | system | 4.2.1.11 | eno [WP_007285549.1] | -
PEPDEPHOS-RXN: pyruvate kinase | ADP + phosphoenolpyruvate + H+ → ATP + pyruvate | system | 2.7.1.40 | pyk [WP_007285450.1] | -
2TRANSKETO-RXN: transketolase;D-fructose 6-phosphate:D-glyceraldehyde-3-phosphate glycolaldehydetransferase | D-erythrose 4-phosphate + D-xylulose 5-phosphate ⇌ beta-D-fructofuranose 6-phosphate + D-glyceraldehyde 3-phosphate | system | 2.2.1.1 | NQ514_RS00030 [WP_007287650.1] or tkt [WP_039906146.1] | -
1TRANSKETO-RXN: transketolase;sedoheptulose-7-phosphate:D-glyceraldehyde-3-phosphate glycoaldehyde transferase | Sedoheptulose7-phosphate + D-glyceraldehyde 3-phosphate ⇌ ribose-5-phosphate + D-xylulose 5-phosphate | system | 2.2.1.1 | NQ514_RS00030 [WP_007287650.1] or tkt [WP_039906146.1] | -
RIB5PISOM-RXN: ribose-5-phosphate isomerase;ribose-5-phosphate isomerase A;ribose 5-phosphate isomerase | ribose-5-phosphate ⇌ D-ribulose 5-phosphate | system | 5.3.1.6 | rpiB [WP_007287633.1] | -
RIBULP3EPIM-RXN: ribulose-phosphate 3-epimerase;ribulose phosphate 3-epimerase;pentose-5-phosphate 3-epimerase | D-ribulose 5-phosphate ⇌ D-xylulose 5-phosphate | system | 5.1.3.1 | rpe [WP_007286532.1] | -